# Quorum sensing - Acinetobacter baumannii AB307-0294
KEGG pathway abb02024
Organism: Acinetobacter baumannii AB307-0294 (Prokaryotes > Bacteria > other Gammaproteobacteria > Acinetobacter)
Derived from the reference map by orthology, which does not show that the pathway is active here.
Class: Cellular Processes > Cellular community - prokaryotes

[Interactions and regulation (reference wiring, genes placed by orthology)]
- Key: -> activation, -| inhibition, => induced expression, =| repressed expression, --- binding, -+- dissociation, ..> indirect effect, -/- lost interaction, ... state change.
- qseC_1 -> qseB_1; kdpE (phosphorylation)
- cmr/vfr => zur

[Genes]
- hfq (ABBFA_01334): RNA-binding protein Hfq [K03666]
- trpE (ABBFA_03233): Anthranilate synthase component 1 [K01657; EC 4.1.3.27]
- trpG (ABBFA_01071): Anthranilate synthase component 2 [K01658; EC 4.1.3.27]
- lasI (ABBFA_03378): Acyl-homoserine-lactone synthase [K13061; EC 2.3.1.184]
- aroF_1 (ABBFA_01528): Phospho-2-dehydro-3-deoxyheptonate aldolase, Tyr-sensitive [K01626; EC 2.5.1.54]
- aroF_2 (ABBFA_01809): Phospho-2-dehydro-3-deoxyheptonate aldolase, Tyr-sensitive [K01626; EC 2.5.1.54]
- qseC_1 (ABBFA_00717): Sensor protein QseC [K07645; EC 2.7.13.3]
- qseB_1 (ABBFA_00716): Transcriptional regulatory protein QseB [K07666]
- kdpE (ABBFA_01310): KDP operon transcriptional regulatory protein KdpE [K07667]
- fadD_3 (ABBFA_03296): Long-chain-fatty-acid--CoA ligase [K01897; EC 6.2.1.3]
- cmr (ABBFA_01981): HTH-type transcriptional regulator Cmr [K10914]
- vfr (ABBFA_02364): Cyclic AMP receptor-like protein [K10914]
- zur (ABBFA_03343): Zinc uptake regulation protein [K09823]
- ribA (ABBFA_00405): GTP cyclohydrolase-2 [K01497; EC 3.5.4.25]
- ribD (ABBFA_03282): Riboflavin biosynthesis protein RibD [K11752; EC 3.5.4.26, 1.1.1.193]
- ABBFA_01639: hypothetical protein [K09936]
- ABBFA_01640: hypothetical protein [K09936]
- ABBFA_03114: hypothetical protein [K09936]
- oprM_1 (ABBFA_00730): Outer membrane protein OprM precursor [K18139]
- arpC (ABBFA_02994): Antibiotic efflux pump outer membrane protein ArpC precursor [K18139]
- oppA (ABBFA_01864): Oligopeptide-binding protein OppA precursor [K02035]
- gsiC (ABBFA_01862): Glutathione transport system permease protein GsiC [K02033]
- oppC (ABBFA_01861): Oligopeptide transport system permease protein OppC [K02034]
- gsiA_1 (ABBFA_01860): Glutathione import ATP-binding protein GsiA [K02031, K02032]
- yidC (ABBFA_03498): Membrane protein insertase YidC [K03217]
- ABBFA_03226: preprotein translocase subunit SecE [K03073]
- secG (ABBFA_03177): Protein-export membrane protein SecG [K03075]
- ABBFA_00453: preprotein translocase subunit SecY [K03076]
- ABBFA_00552: preprotein translocase subunit YajC [K03210]
- ABBFA_00602: preprotein translocase subunit SecA [K03070; EC 7.4.2.8]
- ftsY (ABBFA_01503): Signal recognition particle receptor FtsY [K03110]
- secB (ABBFA_03001): Protein-export protein SecB [K03071]
- ffh (ABBFA_02795): Signal recognition particle protein [K03106; EC 3.6.5.4]
- plcN_1 (ABBFA_01400): Non-hemolytic phospholipase C precursor [K01114; EC 3.1.4.3]
- plcN_2 (ABBFA_03438): Non-hemolytic phospholipase C precursor [K01114; EC 3.1.4.3]
